beta-Alanine metabolism in Coxiella burnetii
Subsystem of 777.26 (emmamglass/PATHGENN), a genome-scale metabolic model of Coxiella burnetii. It holds 5 reactions and 6 genes.
The model file names no subsystems; reactions are grouped by the subsystem or pathway that their identifiers have in BiGG, VMH, KEGG or MetaCyc, so a group may be only a fragment of its pathway.
Gene identifiers with a prefix, such as mpro:BJP34_25730, appear to be sequence matches in KEGG and can belong to other species.

1. L-Aspartate 1-Carboxy-Lyase (Beta-Alanine-Forming) (rxn00346_c), EC 4.1.1.11, 4.1.1.15
   L-Aspartate + H+ => beta-Alanine + CO2  (cytosol)
   Genes: mpro:BJP34_25730 or cbu:CBU_0422

2. Pantoate:Beta-Alanine Ligase (Amp-Forming) (rxn35352_c), EC 6.3.2.1
   Pantoate + ATP + beta-Alanine => PPi + AMP + 2 H+ + PAN  (cytosol)
   Genes: cbu:CBU_0423

3. 3-Hydroxypropionyl-CoA hydro-lyase (rxn32064_c), EC 4.2.1.116, 4.2.1.17
   3-Hydroxypropanoyl-CoA <=> Acrylyl-CoA + H2O  (cytosol)
   Genes: tmc:LMI_2021 or cbu:CBU_0576

4. 3-Oxopropanoate:NAD+ oxidoreductase (decarboxylating, (rxn23817_c), EC 1.2.1.18, 1.2.1.27
   NAD + CoA + 3-Oxopropanoate <=> NADH + CO2 + Acetyl-CoA  (cytosol)
   Genes: cbu:CBU_0927

5. 3-Oxopropanoate:NADP+ oxidoreductase (decarboxylating, (rxn37807_c), EC 1.2.1.18
   NADP + CoA + 3-Oxopropanoate <=> NADPH + CO2 + Acetyl-CoA  (cytosol)
   Genes: cbu:CBU_0927